Lactobacillus plantarum strain ATCC 8014 (Tjmoutinho/Lactobacillus): Reactions with no subsystem (part 1 of 2)
Organism: Lactiplantibacillus plantarum
286 reactions and 247 genes.

1. N-Acyl-L-aspartate amidohydrolase, EC 3.5.1.15
   H2O + N-Acyl-L-aspartate ⇌ L-Aspartate + Carboxylic acid  (cytosol)
   Genes: 1590_._602_._peg_._2357

2. aminopeptidase, EC 3.4.13.18
   H2O + gly-asp-L ⇌ Glycine + L-Aspartate  (cytosol)
   Genes: 1590_._602_._peg_._2132 or 1590_._602_._peg_._808

3. Gly-Phe aminopeptidase, EC 3.4.11.2
   H2O + Gly-Phe ⇌ Glycine + L-Phenylalanine  (cytosol)
   Genes: 1590_._602_._peg_._2132 or 1590_._602_._peg_._808

4. aminopeptidase, EC 3.4.13.18
   H2O + L-alanylglycine ⇌ Glycine + L-Alanine  (cytosol)
   Genes: 1590_._602_._peg_._2132 or 1590_._602_._peg_._808

5. Gly-Try aminopeptidase, EC 3.4.11.2
   H2O + Gly-Tyr ⇌ Glycine + L-Tyrosine  (cytosol)
   Genes: 1590_._602_._peg_._2132 or 1590_._602_._peg_._808

6. aminopeptidase, EC 3.4.13.18
   H2O + Gly-Gln ⇌ Glycine + L-Glutamine  (cytosol)
   Genes: 1590_._602_._peg_._2132 or 1590_._602_._peg_._808

7. Gly-Cys aminopeptidase, EC 3.4.11.2
   H2O + Gly-Cys ⇌ Glycine + L-Cysteine  (cytosol)
   Genes: 1590_._602_._peg_._2132 or 1590_._602_._peg_._808

8. methionyl aminopeptidase
   H2O + gly-glu-L ⇌ L-Glutamate + Glycine  (cytosol)
   Genes: 1590_._602_._peg_._2132 or 1590_._602_._peg_._808

9. 10-Formyltetrahydrofolate:L-glutamate ligase (ADP-forming), EC 6.3.2.12, 6.3.2.17
   ATP + L-Glutamate + 10-Formyltetrahydrofolate → ADP + Phosphate + H+ + 10-Formyl-THF-L-glutamate  (cytosol)
   Genes: (1590_._602_._peg_._1521 or 1590_._602_._peg_._2851) and (1590_._602_._peg_._1521 or 1590_._602_._peg_._2851)

10. methionyl aminopeptidase
   H2O + ala-L-glu-L ⇌ L-Glutamate + L-Alanine  (cytosol)
   Genes: 1590_._602_._peg_._2132 or 1590_._602_._peg_._808

11. 4-Hydroxy-L-glutamate:2-oxoglutarate aminotransferase, EC 2.6.1.23
   2-Oxoglutarate + 4-Hydroxy-L-glutamate ⇌ L-Glutamate + 4-Hydroxy-2-oxoglutarate  (cytosol)
   Genes: 1590_._602_._peg_._1756 or 1590_._602_._peg_._2301 or 1590_._602_._peg_._2302 or 1590_._602_._peg_._3103 or 1590_._602_._peg_._641 or 1590_._602_._peg_._643 or 1590_._602_._peg_._935

12. ATP:L-glutamate 1-phosphotransferase, EC 2.7.2.13
   ATP + L-Glutamate + H+ ⇌ ADP + L-Glutamyl 1-phosphate  (cytosol)
   Genes: 1590_._602_._peg_._2755

13. GramPositiveBiomass auto biomass
   41.2914 ATP + 0.00793966 NAD + 0.00793966 NADP + 0.00793966 CoA + 0.00793966 FAD + 0.00793966 Pyridoxal phosphate + 0.00793966 S-Adenosyl-L-methionine + 0.261005 L-Glutamate + 0.00793966 Heme + 0.00793966 Mn2+ + 0.409331 Glycine + 0.00793966 Zn2+ + 0.267561 L-Alanine + 0.0424026 GTP + 0.323695 L-Lysine + 0.148326 L-Aspartate + 0.00793966 GSH + 0.00793966 Sulfate + 0.193398 L-Arginine + 0.0261242 CTP + 0.261005 L-Glutamine + 0.216753 L-Serine + 0.00793966 TPP + 0.00793966 Cu2+ + 0.113498 L-Methionine + 0.0282247 UTP + 0.00793966 Ca2+ + 0.0544956 L-Tryptophan + 0.176189 L-Phenylalanine + 41.257 H+ + 0.11104 L-Tyrosine + 0.056954 L-Cysteine + 0.00793966 Tetrahydrofolate + 0.00793966 Cl- + 0.34746 L-Leucine + 0.0149156 dATP + 0.00793966 Putrescine + 0.0819482 L-Histidine + 0.161028 L-Proline + 0.148326 L-Asparagine + 0.00793966 Co2+ + 0.307716 L-Valine + 0.186842 L-Threonine + 0.00793966 Calomide + 0.00793966 10-Formyltetrahydrofolate + 0.00793966 K+ + 0.00793966 Riboflavin + 0.0119593 dGTP + 0.00793966 Mg + 0.00793966 Spermidine + 0.270429 L-Isoleucine + 0.00793966 5-Methyltetrahydrofolate + 0.0119593 dCTP + 0.0149156 TTP + 0.00793966 Siroheme + 0.00180606 Bactoprenyl diphosphate + 0.00793966 Fe2+ + 0.00793966 fe3 + 0.00180606 tcam + 0.00793966 ACP + 0.00793966 2-Demethylmenaquinone 8 + 0.00793966 Menaquinone 8 + 0.00858713 phosphatidylethanolamine dioctadecanoyl + 0.00858713 Phosphatidylglycerol dioctadecanoyl + 0.00793966 Ubiquinone-8 + 0.00180606 Peptidoglycan polymer (n subunits) + 0.00180606 glycerol teichoic acid (n=45), linked, unsubstituted + 0.00180606 glycerol teichoic acid (n=45), linked, D-ala substituted + 0.00180606 glycerol teichoic acid (n=45), linked, glucose substituted + 0.00858713 Diisoheptadecanoylphosphatidylethanolamine + 0.00858713 Dianteisoheptadecanoylphosphatidylethanolamine + 0.00858713 Diisoheptadecanoylphosphatidylglycerol + 0.00858713 Dianteisoheptadecanoylphosphatidylglycerol + 0.00180606 Stearoyllipoteichoic acid (n=24), linked, unsubstituted + 0.00180606 Isoheptadecanoyllipoteichoic acid (n=24), linked, unsubstituted + 0.00180606 Anteisoheptadecanoyllipoteichoic acid (n=24), linked, unsubstituted + 0.00180606 Stearoyllipoteichoic acid (n=24), linked, glucose substituted + 0.00180606 Isoheptadecanoyllipoteichoic acid (n=24), linked, glucose substituted + 0.00180606 Anteisoheptadecanoyllipoteichoic acid (n=24), linked, glucose substituted + 0.00180606 Stearoyllipoteichoic acid (n=24), linked, N-acetyl-D-glucosamine + 0.00180606 Isoheptadecanoyllipoteichoic acid (n=24), linked, N-acetyl-D-glucosamine + 0.00180606 Anteisoheptadecanoyllipoteichoic acid (n=24), linked, N-acetyl-D-glucosamine + 0.00180606 Stearoyllipoteichoic acid (n=24), linked, D-alanine substituted + 0.00180606 Isoheptadecanoyllipoteichoic acid (n=24), linked, D-alanine substituted + 0.00180606 Anteisoheptadecanoyllipoteichoic acid (n=24), linked, D-alanine substituted + 0.00858713 Stearoylcardiolipin (B. subtilis) + 0.00858713 Isoheptadecanoylcardiolipin (B. subtilis) + 0.00858713 Anteisoheptadecanoylcardiolipin (B. subtilis) + Protein biosynthesis + DNA replication + RNA transcription → 45.354 H2O + 41.257 ADP + 41.2491 Phosphate + 0.184896 PPi + 0.00793966 Dimethylbenzimidazole + 0.00793966 Cobinamide + Biomass + 0.00793966 apo-ACP + 0.00722423 Peptidoglycan polymer (n-1 subunits)  (cytosol)

14. Teichoic acid (glucose substituted) export, EC 3.6.3.40
   Prenol-45n teichoic acid-glucose substituted + Peptidoglycan polymer (n-1 subunits) ⇌ H+ + Undecaprenylphosphate + glycerol teichoic acid (n=45), linked, glucose substituted  (cytosol)
   Genes: 1590_._602_._peg_._2527 and 1590_._602_._peg_._2528

15. Teichoic acid (unsubstituted) export, EC 3.6.3.40
   Prenol-45n teichoic acid + Peptidoglycan polymer (n-1 subunits) ⇌ H+ + Undecaprenylphosphate + glycerol teichoic acid (n=45), linked, unsubstituted  (cytosol)
   Genes: 1590_._602_._peg_._2527 and 1590_._602_._peg_._2528

16. Teichoic acid (D-alanine substituted) export, EC 3.6.3.40
   Prenol-45n teichoic acid-alanine substituted + Peptidoglycan polymer (n-1 subunits) ⇌ H+ + Undecaprenylphosphate + glycerol teichoic acid (n=45), linked, D-ala substituted  (cytosol)
   Genes: 1590_._602_._peg_._2527 and 1590_._602_._peg_._2528

17. Peptidoglycan subunit synthesis
   Undecaprenyl-diphospho-N-acetylmuramoyl--N-acetylglucosamine-L-ala-D-glu-meso-2-6-diaminopimeloyl-D-ala-D-ala + Peptidoglycan polymer (n-1 subunits) ⇌ Bactoprenyl diphosphate + Peptidoglycan polymer (n subunits)  (cytosol)
   Genes: 1590_._602_._peg_._646 or 1590_._602_._peg_._947

18. methionyl aminopeptidase
   H2O + ala-L-Thr-L ⇌ L-Alanine + L-Threonine  (cytosol)
   Genes: 1590_._602_._peg_._2132 or 1590_._602_._peg_._808

19. aminopeptidase, EC 3.4.13.18
   H2O + Ala-Gln ⇌ L-Alanine + L-Glutamine  (cytosol)
   Genes: 1590_._602_._peg_._2132 or 1590_._602_._peg_._808

20. aminopeptidase, EC 3.4.13.18
   H2O + ala-L-asp-L ⇌ L-Alanine + L-Aspartate  (cytosol)
   Genes: 1590_._602_._peg_._2132 or 1590_._602_._peg_._808

21. aminopeptidase, EC 3.4.13.18
   H2O + Ala-His ⇌ L-Alanine + L-Histidine  (cytosol)
   Genes: 1590_._602_._peg_._2132 or 1590_._602_._peg_._808

22. methionyl aminopeptidase
   H2O + H+ + met-L-ala-L ⇌ L-Alanine + L-Methionine  (cytosol)
   Genes: 1590_._602_._peg_._2132 or 1590_._602_._peg_._808

23. aminopeptidase, EC 3.4.13.18
   H2O + Gly-Met ⇌ Glycine + L-Methionine  (cytosol)
   Genes: 1590_._602_._peg_._2132 or 1590_._602_._peg_._808

24. Gly-Leu aminopeptidase, EC 3.4.11.2
   H2O + Gly-Leu ⇌ Glycine + L-Leucine  (cytosol)
   Genes: 1590_._602_._peg_._2132 or 1590_._602_._peg_._808

25. Glycodeoxycholate amidohydrolase, EC 3.5.1.24
   H2O + Glycodeoxycholate ⇌ Glycine + Deoxycholate  (cytosol)
   Genes: 1590_._602_._peg_._2978

26. methionyl aminopeptidase
   H2O + gly-asn-L ⇌ Glycine + L-Asparagine  (cytosol)
   Genes: 1590_._602_._peg_._2132 or 1590_._602_._peg_._808

27. Taurodeoxycholate amidohydrolase, EC 3.5.1.24
   H2O + Taurodeoxycholate ⇌ Taurine + Deoxycholate  (cytosol)
   Genes: 1590_._602_._peg_._2978

28. L-Histidinol:NAD+ oxidoreductase, EC 1.1.1.23
   H2O + 2 NAD + L-Histidinol ⇌ 2 NADH + 3 H+ + L-Histidine  (cytosol)
   Genes: 1590_._602_._peg_._1389

29. thiazole phosphate synthesis
   ATP + L-Tyrosine + L-Cysteine + 1-deoxy-D-xylulose5-phosphate → H2O + CO2 + PPi + AMP + L-Alanine + 2 H+ + 4-Methyl-5--2-phosphoethyl-thiazole + 4-Hydroxy-benzylalcohol  (cytosol)
   Genes: 1590_._602_._peg_._1694

30. O-Succinyl-L-homoserine succinate-lyase (adding cysteine), EC 2.5.1.48
   Succinate + H+ + Cystathionine ⇌ L-Cysteine + O-Succinyl-L-homoserine  (cytosol)
   Genes: 1590_._602_._peg_._2341

31. O-Acylcarnitine acylhydrolase, EC 3.1.1.28
   H2O + O-Acylcarnitine ⇌ Carboxylic acid + H+ + Carnitine  (cytosol)
   Genes: 1590_._602_._peg_._1725

32. rxn07056, EC 3.5.1.1, 3.5.1.12, 3.5.1.19
   H2O + Amide ⇌ NH3 + Carboxylic acid  (cytosol)
   Genes: 1590_._602_._peg_._1380 or 1590_._602_._peg_._2633 or 1590_._602_._peg_._305 or 1590_._602_._peg_._443

33. palmitoyl-lipoteichoic acid synthesis (n=24), linked, glucose substituted, EC 2.4.1.52
   24 UDP-glucose + Palmitoyllipoteichoic acid (n=24), linked, unsubstituted ⇌ 24 UDP + Palmitoyllipoteichoic acid (n=24), linked, glucose substituted  (cytosol)
   Genes: 1590_._602_._peg_._3176 or 1590_._602_._peg_._3183 or 1590_._602_._peg_._3184 or 1590_._602_._peg_._3185 or 1590_._602_._peg_._3186

34. [Acyl-carrier-protein] acetyltransferase
   CoA + Myristoyl-ACP ⇌ Myristoyl-CoA + ACP  (cytosol)
   Genes: 1590_._602_._peg_._877

35. stearyl-ACP:[acyl-carrier-protein] transferase, EC 2.3.1.3
   CoA + H+ + Octodecanoyl-ACP ⇌ strcoa + ACP  (cytosol)
   Genes: 1590_._602_._peg_._877

36. 13-methyl-tetra-decanoyl-ACP:[acyl-carrier-protein] transferase, EC 2.3.1.0
   CoA + 2 H+ + 13-methyl-tetra-decanoyl-ACP ⇌ fa3coa + ACP  (cytosol)
   Genes: 1590_._602_._peg_._877

37. 2-methylbutanoyl-CoA:[acyl-carrier-protein] transferase, EC 2.3.1.0
   2-Methylbutyryl-CoA + ACP ⇌ CoA + H+ + 2-methylbutyryl-ACP  (cytosol)
   Genes: 1590_._602_._peg_._877

38. 4-methyl-3-oxo-hexanoyl-ACP:malonyl-[acyl-carrier-protein] C-acyltransferase (decarboxylating), EC 2.3.1.0
   Malonyl-acyl-carrierprotein- + 2-methylbutyryl-ACP → CO2 + ACP + 4-methyl-3-oxo-hexanoyl-ACP  (cytosol)
   Genes: (1590_._602_._peg_._153 or 1590_._602_._peg_._875) and 1590_._602_._peg_._879

39. 2-methylpropionyl-CoA:[acyl-carrier-protein] transferase, EC 2.3.1.0
   Isobutyryl-CoA + ACP ⇌ CoA + H+ + isobutyryl-ACP  (cytosol)
   Genes: 1590_._602_._peg_._877

40. 2-methylpropionyl-ACP:malonyl-[acyl-carrier-protein] C-acyltransferase (decarboxylating), EC 2.3.1.0
   Malonyl-acyl-carrierprotein- + isobutyryl-ACP → CO2 + ACP + 4-methyl-3-oxo-pentanoyl-ACP  (cytosol)
   Genes: (1590_._602_._peg_._153 or 1590_._602_._peg_._875) and 1590_._602_._peg_._879

41. 14-methyl-hexa-decanoyl-ACP:[acyl-carrier-protein] transferase, EC 2.3.1.0
   CoA + 2 H+ + 14-methyl-hexa-decanoyl-ACP ⇌ fa12coa + ACP  (cytosol)
   Genes: 1590_._602_._peg_._877

42. anteisoheptadecanoyl-1-acylglycerol-3-phosphate O-acyltransferase, EC 2.3.1.51
   fa12coa + 1-anteisoheptadecanoyl-sn-glycerol 3-phosphate → CoA + H+ + 1,2-dianteisoheptadecanoyl-sn-glycerol 3-phosphate  (cytosol)

43. anteisoheptadecanoyl-phosphatidate cytidylyltransferase, EC 2.7.7.41
   CTP + 1,2-dianteisoheptadecanoyl-sn-glycerol 3-phosphate ⇌ PPi + H+ + CDP-1,2-dianteisoheptadecanoylglycerol  (cytosol)
   Genes: 1590_._602_._peg_._3020

44. anteisoheptadecanoyl-CDPdiacylglycerol:sn-glycerol-3-phosphate 3-phosphatidyltransferase, EC 2.7.8.5
   Glycerol-3-phosphate + CDP-1,2-dianteisoheptadecanoylglycerol ⇌ CMP + Dianteisoheptadecanoylphosphatidylglycerophosphate  (cytosol)
   Genes: 1590_._602_._peg_._1536

45. anteisoheptadecanoyl-Phosphatidylglycerophosphate phosphohydrolase, EC 3.1.3.27
   H2O + Dianteisoheptadecanoylphosphatidylglycerophosphate → Phosphate + H+ + Dianteisoheptadecanoylphosphatidylglycerol  (cytosol)

46. anteisoheptadecanoyl-cardiolipin synthase
   2 Dianteisoheptadecanoylphosphatidylglycerol → Glycerol + Anteisoheptadecanoylcardiolipin (B. subtilis)  (cytosol)

47. Glycerophosphodiester phosphodiesterase (Glycerophosphoglycerol), EC 3.1.4.46
   H2O + Glycerophosphoglycerol ⇌ H+ + Glycerol-3-phosphate + Glycerol  (cytosol)
   Genes: 1590_._602_._peg_._1372 or 1590_._602_._peg_._586 or 1590_._602_._peg_._793

48. isopentadecanoyl-CDPdiacylglycerol:sn-glycerol-3-phosphate 3-phosphatidyltransferase, EC 2.7.8.5
   Glycerol-3-phosphate + CDP-1,2-diisopentadecanoylglycerol ⇌ CMP + Diisopentadecanoylphosphatidylglycerophosphate  (cytosol)
   Genes: 1590_._602_._peg_._1536

49. anteisopentadecanoyl-CDPdiacylglycerol:sn-glycerol-3-phosphate 3-phosphatidyltransferase, EC 2.7.8.5
   Glycerol-3-phosphate + CDP-1,2-dianteisopentadecanoylglycerol ⇌ CMP + Dianteisopentadecanoylphosphatidylglycerophosphate  (cytosol)
   Genes: 1590_._602_._peg_._1536

50. Phosphatidylglycerol synthase (n-C16:0), EC 2.7.8.5
   Glycerol-3-phosphate + CDP-1,2-dihexadecanoylglycerol ⇌ CMP + Phosphatidylglycerophosphate dihexadecanoyl  (cytosol)
   Genes: 1590_._602_._peg_._1536

51. Phosphatidylglycerol synthase (n-C18:1), EC 2.7.8.5
   Glycerol-3-phosphate + CDP-1,2-dioctadec-11-enoylglycerol ⇌ CMP + Phosphatidylglycerophosphate dioctadec-11-enoyl  (cytosol)
   Genes: 1590_._602_._peg_._1536

52. isohexadecanoyl-CDPdiacylglycerol:sn-glycerol-3-phosphate 3-phosphatidyltransferase, EC 2.7.8.5
   Glycerol-3-phosphate + CDP-1,2-diisohexadecanoylglycerol ⇌ CMP + Diisohexadecanoylphosphatidylglycerophosphate  (cytosol)
   Genes: 1590_._602_._peg_._1536

53. Phosphatidylglycerol synthase (n-C18:0), EC 2.7.8.5
   Glycerol-3-phosphate + CDP-1,2-dioctadecanoylglycerol ⇌ CMP + Phosphatidylglycerophosphate dioctadecanoyl  (cytosol)
   Genes: 1590_._602_._peg_._1536

54. Phosphatidylglycerol synthase (n-C14:1), EC 2.7.8.5
   Glycerol-3-phosphate + CDP-1,2-ditetradec-7-enoylglycerol ⇌ CMP + Phosphatidylglycerophosphate ditetradec-7-enoyl  (cytosol)
   Genes: 1590_._602_._peg_._1536

55. Phosphatidylglycerol synthase (n-C14:0), EC 2.7.8.5
   Glycerol-3-phosphate + CDP-1,2-ditetradecanoylglycerol ⇌ CMP + Phosphatidylglycerophosphate ditetradecanoyl  (cytosol)
   Genes: 1590_._602_._peg_._1536

56. isoheptadecanoyl-CDPdiacylglycerol:sn-glycerol-3-phosphate 3-phosphatidyltransferase, EC 2.7.8.5
   Glycerol-3-phosphate + CDP-1,2-diisoheptadecanoylglycerol ⇌ CMP + Diisoheptadecanoylphosphatidylglycerophosphate  (cytosol)
   Genes: 1590_._602_._peg_._1536

57. isoheptadecanoyl-Phosphatidylglycerophosphate phosphohydrolase, EC 3.1.3.27
   H2O + Diisoheptadecanoylphosphatidylglycerophosphate → Phosphate + H+ + Diisoheptadecanoylphosphatidylglycerol  (cytosol)

58. isoheptadecanoyl-cardiolipin synthase
   2 Diisoheptadecanoylphosphatidylglycerol → Glycerol + Isoheptadecanoylcardiolipin (B. subtilis)  (cytosol)

59. isotetradecanoyl-CDPdiacylglycerol:sn-glycerol-3-phosphate 3-phosphatidyltransferase, EC 2.7.8.5
   Glycerol-3-phosphate + CDP-1,2-diisotetradecanoylglycerol ⇌ CMP + Diisotetradecanoylphosphatidylglycerophosphate  (cytosol)
   Genes: 1590_._602_._peg_._1536

60. Phosphatidylglycerol synthase (n-C12:0), EC 2.7.8.5
   Glycerol-3-phosphate + CDP-1,2-didodecanoylglycerol ⇌ CMP + Phosphatidylglycerophosphate didodecanoyl  (cytosol)
   Genes: 1590_._602_._peg_._1536

61. Phosphatidylglycerol synthase (n-C16:1), EC 2.7.8.5
   Glycerol-3-phosphate + CDP-1,2-dihexadec-9-enoylglycerol ⇌ CMP + Phosphatidylglycerophosphate dihexadec-9-enoyl  (cytosol)
   Genes: 1590_._602_._peg_._1536

62. isoheptadecanoyl-glycerol-3-phosphate O-acyltransferase, EC 2.3.1.15
   Glycerol-3-phosphate + fa11coa → CoA + 1-isoheptadecanoyl-sn-glycerol 3-phosphate  (cytosol)

63. isoheptadecanoyl-1-acylglycerol-3-phosphate O-acyltransferase, EC 2.3.1.51
   fa11coa + 1-isoheptadecanoyl-sn-glycerol 3-phosphate → CoA + H+ + 1,2-diisoheptadecanoyl-sn-glycerol 3-phosphate  (cytosol)

64. isoheptadecanoyl-phosphatidate cytidylyltransferase, EC 2.7.7.41
   CTP + 1,2-diisoheptadecanoyl-sn-glycerol 3-phosphate ⇌ PPi + H+ + CDP-1,2-diisoheptadecanoylglycerol  (cytosol)
   Genes: 1590_._602_._peg_._3020

65. isoheptadecanoyl-CDPdiacylglycerol-serine O-phosphatidyltransferase, EC 2.7.8.8
   L-Serine + CDP-1,2-diisoheptadecanoylglycerol → CMP + 2 H+ + Diisoheptadecanoylphosphatidylserine  (cytosol)

66. isoheptadecanoyl-phosphatidylserine decarboxylase, EC 4.1.1.65
   2 H+ + Diisoheptadecanoylphosphatidylserine → CO2 + Diisoheptadecanoylphosphatidylethanolamine  (cytosol)

67. isoheptadecanoyl-phosphatidic acid phosphatase, EC 3.1.3.4
   H2O + 1,2-diisoheptadecanoyl-sn-glycerol 3-phosphate → Phosphate + H+ + 1,2-Diisoheptadecanoyl-sn-glycerol  (cytosol)

68. isoheptadecanoyl-UDP-glucosyltransferase (monoglucosyl)
   UDP-glucose + 1,2-Diisoheptadecanoyl-sn-glycerol → UDP + Monoglucosyl-1,2 diisoheptadecanoylglycerol  (cytosol)

69. isoheptadecanoyl-UDP-glucosyltransferase (diglucosyl)
   UDP-glucose + Monoglucosyl-1,2 diisoheptadecanoylglycerol → UDP + Diglucosyl-1,2 diisoheptadecanoylglycerol  (cytosol)

70. isoheptadecanoyl-lipoteichoic acid synthesis (n=24), linked, unsubstituted, EC 2.7.8.12
   24 CDPglycerol + Diglucosyl-1,2 diisoheptadecanoylglycerol → 24 CMP + 24 H+ + Isoheptadecanoyllipoteichoic acid (n=24), linked, unsubstituted  (cytosol)

71. isoheptadecanoyl-lipoteichoic acid synthesis (n=24), linked, glucose substituted, EC 2.4.1.52
   24 UDP-glucose + Isoheptadecanoyllipoteichoic acid (n=24), linked, unsubstituted ⇌ 24 UDP + Isoheptadecanoyllipoteichoic acid (n=24), linked, glucose substituted  (cytosol)
   Genes: 1590_._602_._peg_._3176 or 1590_._602_._peg_._3183 or 1590_._602_._peg_._3184 or 1590_._602_._peg_._3185 or 1590_._602_._peg_._3186

72. isoheptadecanoyl-lipoteichoic acid synthesis (n=24), unlinked, D-alanine substituted
   24 ATP + 24 D-Alanine + Isoheptadecanoyllipoteichoic acid (n=24), linked, unsubstituted → 24 PPi + 24 AMP + 48 H+ + Isoheptadecanoyllipoteichoic acid (n=24), linked, D-alanine substituted  (cytosol)
   Genes: 1590_._602_._peg_._2990

73. isoheptadecanoyl-lipoteichoic acid synthesis (n=24), linked, N-acetylglucosamine substituted, EC 2.7.8.-
   24 UDP-N-acetylglucosamine + Isoheptadecanoyllipoteichoic acid (n=24), linked, unsubstituted → 24 UDP + Isoheptadecanoyllipoteichoic acid (n=24), linked, N-acetyl-D-glucosamine  (cytosol)

74. anteisoheptadecanoyl-glycerol-3-phosphate O-acyltransferase, EC 2.3.1.15
   Glycerol-3-phosphate + fa12coa → CoA + 1-anteisoheptadecanoyl-sn-glycerol 3-phosphate  (cytosol)

75. Lysophospholipase L2 (2-acylglycerophosphotidate, n-C18:0), EC 3.1.1.5
   2 H+ + Glycerol-3-phosphate + ocdca → H2O + 2-octadecanoyl-sn-glycerol 3-phosphate  (cytosol)

76. Phospholipase A1 (phosphatidate, n-C18:0) (periplasm), EC 3.1.1.32
   H+ + ocdca + 2-octadecanoyl-sn-glycerol 3-phosphate → H2O + 1,2-dioctadecanoyl-sn-glycerol 3-phosphate  (cytosol)

77. CDP-diacylglycerol synthetase (n-C18:0), EC 2.7.7.41
   CTP + 1,2-dioctadecanoyl-sn-glycerol 3-phosphate ⇌ PPi + H+ + CDP-1,2-dioctadecanoylglycerol  (cytosol)
   Genes: 1590_._602_._peg_._3020

78. Phosphatidate phosphatase (n-C18:0), EC 3.1.3.4
   H2O + 1,2-dioctadecanoyl-sn-glycerol 3-phosphate → Phosphate + H+ + 1,2-Diacyl-sn-glycerol dioctadecanoyl  (cytosol)

79. stearoyl-UDP-glucosyltransferase (monoglucosyl)
   UDP-glucose + 1,2-Diacyl-sn-glycerol dioctadecanoyl → UDP + Monoglucosyl-1,2 distearoylglycerol  (cytosol)

80. stearoyl-UDP-glucosyltransferase (diglucosyl)
   UDP-glucose + Monoglucosyl-1,2 distearoylglycerol → UDP + Diglucosyl-1,2 distearoylglycerol  (cytosol)

81. stearoyl-lipoteichoic acid synthesis (n=24), linked, unsubstituted, EC 2.7.8.12
   24 CDPglycerol + Diglucosyl-1,2 distearoylglycerol → 24 CMP + 24 H+ + Stearoyllipoteichoic acid (n=24), linked, unsubstituted  (cytosol)

82. stearoyl-lipoteichoic acid synthesis (n=24), linked, glucose substituted, EC 2.4.1.52
   24 UDP-glucose + Stearoyllipoteichoic acid (n=24), linked, unsubstituted ⇌ 24 UDP + Stearoyllipoteichoic acid (n=24), linked, glucose substituted  (cytosol)
   Genes: 1590_._602_._peg_._3176 or 1590_._602_._peg_._3183 or 1590_._602_._peg_._3184 or 1590_._602_._peg_._3185 or 1590_._602_._peg_._3186

83. stearoyl-lipoteichoic acid synthesis (n=24), unlinked, D-alanine substituted
   24 ATP + 24 D-Alanine + Stearoyllipoteichoic acid (n=24), linked, unsubstituted → 24 PPi + 24 AMP + 48 H+ + Stearoyllipoteichoic acid (n=24), linked, D-alanine substituted  (cytosol)
   Genes: 1590_._602_._peg_._2990

84. stearoyl-lipoteichoic acid synthesis (n=24), linked, N-acetylglucosamine substituted, EC 2.7.8.-
   24 UDP-N-acetylglucosamine + Stearoyllipoteichoic acid (n=24), linked, unsubstituted → 24 UDP + Stearoyllipoteichoic acid (n=24), linked, N-acetyl-D-glucosamine  (cytosol)

85. anteisoheptadecanoyl-CDPdiacylglycerol-serine O-phosphatidyltransferase, EC 2.7.8.8
   L-Serine + CDP-1,2-dianteisoheptadecanoylglycerol → CMP + 2 H+ + Dianteisoheptadecanoylphosphatidylserine  (cytosol)

86. anteisoheptadecanoyl-phosphatidylserine decarboxylase, EC 4.1.1.65
   2 H+ + Dianteisoheptadecanoylphosphatidylserine → CO2 + Dianteisoheptadecanoylphosphatidylethanolamine  (cytosol)

87. anteisoheptadecanoyl-phosphatidic acid phosphatase, EC 3.1.3.4
   H2O + 1,2-dianteisoheptadecanoyl-sn-glycerol 3-phosphate → Phosphate + H+ + 1,2-Dianteisoheptadecanoyl-sn-glycerol  (cytosol)

88. anteisoheptadecanoyl-UDP-glucosyltransferase (monoglucosyl)
   UDP-glucose + 1,2-Dianteisoheptadecanoyl-sn-glycerol → UDP + Monoglucosyl-1,2 dianteisoheptadecanoylglycerol  (cytosol)

89. anteisoheptadecanoyl-UDP-glucosyltransferase (diglucosyl)
   UDP-glucose + Monoglucosyl-1,2 dianteisoheptadecanoylglycerol → UDP + Diglucosyl-1,2 dianteisoheptadecanoylglycerol  (cytosol)

90. anteisoheptadecanoyl-lipoteichoic acid synthesis (n=24), linked, unsubstituted, EC 2.7.8.12
   24 CDPglycerol + Diglucosyl-1,2 dianteisoheptadecanoylglycerol → 24 CMP + 24 H+ + Anteisoheptadecanoyllipoteichoic acid (n=24), linked, unsubstituted  (cytosol)

91. anteisoheptadecanoyl-lipoteichoic acid synthesis (n=24), linked, glucose substituted, EC 2.4.1.52
   24 UDP-glucose + Anteisoheptadecanoyllipoteichoic acid (n=24), linked, unsubstituted ⇌ 24 UDP + Anteisoheptadecanoyllipoteichoic acid (n=24), linked, glucose substituted  (cytosol)
   Genes: 1590_._602_._peg_._3176 or 1590_._602_._peg_._3183 or 1590_._602_._peg_._3184 or 1590_._602_._peg_._3185 or 1590_._602_._peg_._3186

92. anteisoheptadecanoyl-lipoteichoic acid synthesis (n=24), unlinked, D-alanine substituted
   24 ATP + 24 D-Alanine + Anteisoheptadecanoyllipoteichoic acid (n=24), linked, unsubstituted → 24 PPi + 24 AMP + 48 H+ + Anteisoheptadecanoyllipoteichoic acid (n=24), linked, D-alanine substituted  (cytosol)
   Genes: 1590_._602_._peg_._2990

93. anteisoheptadecanoyl-lipoteichoic acid synthesis (n=24), linked, N-acetylglucosamine substituted, EC 2.7.8.-
   24 UDP-N-acetylglucosamine + Anteisoheptadecanoyllipoteichoic acid (n=24), linked, unsubstituted → 24 UDP + Anteisoheptadecanoyllipoteichoic acid (n=24), linked, N-acetyl-D-glucosamine  (cytosol)

94. 12-methyl-tetra-decanoyl-ACP:[acyl-carrier-protein] transferase, EC 2.3.1.0
   CoA + 2 H+ + 12-methyl-tetra-decanoyl-ACP ⇌ fa4coa + ACP  (cytosol)
   Genes: 1590_._602_._peg_._877

95. 12-methyl-tridecanoyl-ACP:[acyl-carrier-protein] transferase, EC 2.3.1.0
   CoA + 2 H+ + 12-methyl-tridecanoyl-ACP ⇌ fa1coa + ACP  (cytosol)
   Genes: 1590_._602_._peg_._877

96. 15-methyl-hexa-decanoyl-ACP:[acyl-carrier-protein] transferase, EC 2.3.1.0
   CoA + 2 H+ + 15-methyl-hexa-decanoyl-ACP ⇌ fa11coa + ACP  (cytosol)
   Genes: 1590_._602_._peg_._877

97. 14-methyl-pentadecanoyl-ACP:[acyl-carrier-protein] transferase, EC 2.3.1.0
   CoA + 2 H+ + 14-methyl-pentadecanoyl-ACP ⇌ fa6coa + ACP  (cytosol)
   Genes: 1590_._602_._peg_._877

98. 3-methylbutanoyl-CoA:[acyl-carrier-protein] transferase, EC 2.3.1.0
   Isovaleryl-CoA + ACP ⇌ CoA + H+ + isovaleryl-ACP  (cytosol)
   Genes: 1590_._602_._peg_._877

99. 3-methylbutanoyl-ACP:malonyl-[acyl-carrier-protein] C-acyltransferase (decarboxylating), EC 2.3.1.0
   Malonyl-acyl-carrierprotein- + isovaleryl-ACP → CO2 + ACP + 5-methyl-3-oxo-hexanoyl-ACP  (cytosol)
   Genes: (1590_._602_._peg_._153 or 1590_._602_._peg_._875) and 1590_._602_._peg_._879

100. 5-methyl-3-oxo-hexanoyl-ACP:NADP+ oxidoreductase, EC 1.1.1.0
   NADPH + H+ + 5-methyl-3-oxo-hexanoyl-ACP → NADP + 5-methyl-3-hydroxy-hexanoyl-ACP  (cytosol)

101. 5-methyl-3-hydroxy-hexanoyl-ACP hydro-lyase, EC 4.2.1.0
   5-methyl-3-hydroxy-hexanoyl-ACP → H2O + 5-methyl-trans-hex-2-enoyl-ACP  (cytosol)

102. 5-methyl-trans-hex-2-enoyl-ACP:NAD+ oxidoreductase (A-specific), EC 1.3.1.0
   NADH + H+ + 5-methyl-trans-hex-2-enoyl-ACP → NAD + 5-methyl-hexanoyl-ACP  (cytosol)
   Genes: 1590_._602_._peg_._885

103. 5-methyl-hexanoyl-ACP:malonyl-[acyl-carrier-protein] C-acyltransferase (decarboxylating), EC 2.3.1.0
   Malonyl-acyl-carrierprotein- + 5-methyl-hexanoyl-ACP → CO2 + ACP + 7-methyl-3-oxo-octanoyl-ACP  (cytosol)
   Genes: (1590_._602_._peg_._153 or 1590_._602_._peg_._875) and 1590_._602_._peg_._879

104. 7-methyl-3-oxo-octanoyl-ACP:NADP+ oxidoreductase, EC 1.1.1.0
   NADPH + H+ + 7-methyl-3-oxo-octanoyl-ACP → NADP + 7-methyl-3-hydroxy-octanoyl-ACP  (cytosol)

105. 7-methyl-3-hydroxy-octanoyl-ACP hydro-lyase, EC 4.2.1.0
   7-methyl-3-hydroxy-octanoyl-ACP → H2O + 7-methyl-trans-oct-2-enoyl-ACP  (cytosol)

106. 7-methyl-trans-oct-2-enoyl-ACP:NAD+ oxidoreductase (A-specific), EC 1.3.1.0
   NADH + H+ + 7-methyl-trans-oct-2-enoyl-ACP → NAD + 7-methyl-octanoyl-ACP  (cytosol)
   Genes: 1590_._602_._peg_._885

107. 7-methyl-octanoyl-ACP:malonyl-[acyl-carrier-protein] C-acyltransferase (decarboxylating), EC 2.3.1.0
   Malonyl-acyl-carrierprotein- + 7-methyl-octanoyl-ACP → CO2 + ACP + 9-methyl-3-oxo-decanoyl-ACP  (cytosol)
   Genes: (1590_._602_._peg_._153 or 1590_._602_._peg_._875) and 1590_._602_._peg_._879

108. 9-methyl-3-oxo-decanoyl-ACP:NADP+ oxidoreductase, EC 1.1.1.0
   NADPH + H+ + 9-methyl-3-oxo-decanoyl-ACP → NADP + 9-methyl-3-hydroxy-decanoyl-ACP  (cytosol)

109. 9-methyl-3-hydroxy-decanoyl-ACP hydro-lyase, EC 4.2.1.0
   9-methyl-3-hydroxy-decanoyl-ACP → H2O + 9-methyl-trans-dec-2-enoyl-ACP  (cytosol)

110. 9-methyl-trans-dec-2-enoyl-ACP:NAD+ oxidoreductase (A-specific), EC 1.3.1.0
   NADH + H+ + 9-methyl-trans-dec-2-enoyl-ACP → NAD + 9-methyl-decanoyl-ACP  (cytosol)
   Genes: 1590_._602_._peg_._885

111. 9-methyl-decanoyl-ACP:malonyl-[acyl-carrier-protein] C-acyltransferase (decarboxylating), EC 2.3.1.0
   Malonyl-acyl-carrierprotein- + 9-methyl-decanoyl-ACP → CO2 + ACP + 11-methyl-3-oxo-dodecanoyl-ACP  (cytosol)
   Genes: (1590_._602_._peg_._153 or 1590_._602_._peg_._875) and 1590_._602_._peg_._879

112. 11-methyl-3-oxo-dodecanoyl-ACP:NADP+ oxidoreductase, EC 1.1.1.0
   NADPH + H+ + 11-methyl-3-oxo-dodecanoyl-ACP → NADP + 11-methyl-3-hydroxy-dodecanoyl-ACP  (cytosol)

113. 11-methyl-3-hydroxy-dodecanoyl-ACP hydro-lyase, EC 4.2.1.0
   11-methyl-3-hydroxy-dodecanoyl-ACP → H2O + 11-methyl-trans-dodec-2-enoyl-ACP  (cytosol)

114. 11-methyl-trans-dodec-2-enoyl-ACP:NAD+ oxidoreductase (A-specific), EC 1.3.1.0
   NADH + H+ + 11-methyl-trans-dodec-2-enoyl-ACP → NAD + 11-methyl-dodecanoyl-ACP  (cytosol)
   Genes: 1590_._602_._peg_._885

115. 11-methyl-dodecanoyl-ACP:malonyl-[acyl-carrier-protein] C-acyltransferase (decarboxylating), EC 2.3.1.0
   Malonyl-acyl-carrierprotein- + 11-methyl-dodecanoyl-ACP → CO2 + ACP + 13-methyl-3-oxo-tetra-decanoyl-ACP  (cytosol)
   Genes: (1590_._602_._peg_._153 or 1590_._602_._peg_._875) and 1590_._602_._peg_._879

116. 13-methyl-3-oxo-tetra-decanoyl-ACP:NADP+ oxidoreductase, EC 1.1.1.0
   NADPH + H+ + 13-methyl-3-oxo-tetra-decanoyl-ACP → NADP + 13-methyl-3-hydroxy-tetra-decanoyl-ACP  (cytosol)

117. 13-methyl-3-hydroxy-tetra-decanoyl-ACP hydro-lyase, EC 4.2.1.0
   13-methyl-3-hydroxy-tetra-decanoyl-ACP → H2O + 13-methyl-trans-tetra-dec-2-enoyl-ACP  (cytosol)

118. 13-methyl-trans-tetra-dec-2-enoyl-ACP:NAD+ oxidoreductase (A-specific), EC 1.3.1.0
   NADH + H+ + 13-methyl-trans-tetra-dec-2-enoyl-ACP → NAD + 13-methyl-tetra-decanoyl-ACP  (cytosol)
   Genes: 1590_._602_._peg_._885

119. 13-methyl-tetra-decanoyl-ACP:malonyl-[acyl-carrier-protein] C-acyltransferase (decarboxylating), EC 2.3.1.0
   Malonyl-acyl-carrierprotein- + 13-methyl-tetra-decanoyl-ACP → CO2 + ACP + 15-methyl-3-oxo-hexa-decanoyl-ACP  (cytosol)
   Genes: (1590_._602_._peg_._153 or 1590_._602_._peg_._875) and 1590_._602_._peg_._879

120. 15-methyl-3-oxo-hexa-decanoyl-ACP:NADP+ oxidoreductase, EC 1.1.1.0
   NADPH + H+ + 15-methyl-3-oxo-hexa-decanoyl-ACP → NADP + 15-methyl-3-hydroxy-hexa-decanoyl-ACP  (cytosol)

121. 15-methyl-3-hydroxy-hexa-decanoyl-ACP hydro-lyase, EC 4.2.1.0
   15-methyl-3-hydroxy-hexa-decanoyl-ACP → H2O + 15-methyl-trans-hexa-dec-2-enoyl-ACP  (cytosol)

122. 15-methyl-trans-hexa-dec-2-enoyl-ACP:NAD+ oxidoreductase (A-specific), EC 1.3.1.0
   NADH + H+ + 15-methyl-trans-hexa-dec-2-enoyl-ACP → NAD + 15-methyl-hexa-decanoyl-ACP  (cytosol)
   Genes: 1590_._602_._peg_._885

123. 4-methyl-3-oxo-hexanoyl-ACP:NADP+ oxidoreductase, EC 1.1.1.0
   NADPH + H+ + 4-methyl-3-oxo-hexanoyl-ACP → NADP + 4-methyl-3-hydroxy-hexanoyl-ACP  (cytosol)

124. 4-methyl-3-hydroxy-hexanoyl-ACP hydro-lyase, EC 4.2.1.0
   4-methyl-3-hydroxy-hexanoyl-ACP → H2O + 4-methyl-trans-hex-2-enoyl-ACP  (cytosol)

125. 4-methyl-trans-hex-2-enoyl-ACP:NAD+ oxidoreductase (A-specific), EC 1.3.1.0
   NADH + H+ + 4-methyl-trans-hex-2-enoyl-ACP → NAD + 4-methyl-hexanoyl-ACP  (cytosol)
   Genes: 1590_._602_._peg_._885

126. 4-methyl-hexanoyl-ACP:malonyl-[acyl-carrier-protein] C-acyltransferase (decarboxylating), EC 2.3.1.0
   Malonyl-acyl-carrierprotein- + 4-methyl-hexanoyl-ACP → CO2 + ACP + 6-methyl-3-oxo-octanoyl-ACP  (cytosol)
   Genes: (1590_._602_._peg_._153 or 1590_._602_._peg_._875) and 1590_._602_._peg_._879

127. 6-methyl-3-oxo-octanoyl-ACP:NADP+ oxidoreductase, EC 1.1.1.0
   NADPH + H+ + 6-methyl-3-oxo-octanoyl-ACP → NADP + 6-methyl-3-hydroxy-octanoyl-ACP  (cytosol)

128. 6-methyl-3-hydroxy-octanoyl-ACP hydro-lyase, EC 4.2.1.0
   6-methyl-3-hydroxy-octanoyl-ACP → H2O + 6-methyl-trans-oct-2-enoyl-ACP  (cytosol)

129. 6-methyl-trans-oct-2-enoyl-ACP:NAD+ oxidoreductase (A-specific), EC 1.3.1.0
   NADH + H+ + 6-methyl-trans-oct-2-enoyl-ACP → NAD + 6-methyl-octanoyl-ACP  (cytosol)
   Genes: 1590_._602_._peg_._885

130. 6-methyl-octanoyl-ACP:malonyl-[acyl-carrier-protein] C-acyltransferase (decarboxylating), EC 2.3.1.0
   Malonyl-acyl-carrierprotein- + 6-methyl-octanoyl-ACP → CO2 + ACP + 8-methyl-3-oxo-decanoyl-ACP  (cytosol)
   Genes: (1590_._602_._peg_._153 or 1590_._602_._peg_._875) and 1590_._602_._peg_._879

131. 8-methyl-3-oxo-decanoyl-ACP:NADP+ oxidoreductase, EC 1.1.1.0
   NADPH + H+ + 8-methyl-3-oxo-decanoyl-ACP → NADP + 8-methyl-3-hydroxy-decanoyl-ACP  (cytosol)

132. 8-methyl-3-hydroxy-decanoyl-ACP hydro-lyase, EC 4.2.1.0
   8-methyl-3-hydroxy-decanoyl-ACP → H2O + 8-methyl-trans-dec-2-enoyl-ACP  (cytosol)

133. 8-methyl-trans-dec-2-enoyl-ACP:NAD+ oxidoreductase (A-specific), EC 1.3.1.0
   NADH + H+ + 8-methyl-trans-dec-2-enoyl-ACP → NAD + 8-methyl-decanoyl-ACP  (cytosol)
   Genes: 1590_._602_._peg_._885

134. 8-methyl-decanoyl-ACP:malonyl-[acyl-carrier-protein] C-acyltransferase (decarboxylating), EC 2.3.1.0
   Malonyl-acyl-carrierprotein- + 8-methyl-decanoyl-ACP → CO2 + ACP + 10-methyl-3-oxo-dodecanoyl-ACP  (cytosol)
   Genes: (1590_._602_._peg_._153 or 1590_._602_._peg_._875) and 1590_._602_._peg_._879

135. 10-methyl-3-oxo-dodecanoyl-ACP:NADP+ oxidoreductase, EC 1.1.1.0
   NADPH + H+ + 10-methyl-3-oxo-dodecanoyl-ACP → NADP + 10-methyl-3-hydroxy-dodecanoyl-ACP  (cytosol)

136. 10-methyl-3-hydroxy-dodecanoyl-ACP hydro-lyase, EC 4.2.1.0
   10-methyl-3-hydroxy-dodecanoyl-ACP → H2O + 10-methyl-trans-dodec-2-enoyl-ACP  (cytosol)

137. 10-methyl-trans-dodec-2-enoyl-ACP:NAD+ oxidoreductase (A-specific), EC 1.3.1.0
   NADH + H+ + 10-methyl-trans-dodec-2-enoyl-ACP → NAD + 10-methyl-dodecanoyl-ACP  (cytosol)
   Genes: 1590_._602_._peg_._885

138. 10-methyl-dodecanoyl-ACP:malonyl-[acyl-carrier-protein] C-acyltransferase (decarboxylating), EC 2.3.1.0
   Malonyl-acyl-carrierprotein- + 10-methyl-dodecanoyl-ACP → CO2 + ACP + 12-methyl-3-oxo-tetra-decanoyl-ACP  (cytosol)
   Genes: (1590_._602_._peg_._153 or 1590_._602_._peg_._875) and 1590_._602_._peg_._879

139. 12-methyl-3-oxo-tetra-decanoyl-ACP:NADP+ oxidoreductase, EC 1.1.1.0
   NADPH + H+ + 12-methyl-3-oxo-tetra-decanoyl-ACP → NADP + 12-methyl-3-hydroxy-tetra-decanoyl-ACP  (cytosol)

140. 12-methyl-3-hydroxy-tetra-decanoyl-ACP hydro-lyase, EC 4.2.1.0
   12-methyl-3-hydroxy-tetra-decanoyl-ACP → H2O + 12-methyl-trans-tetra-dec-2-enoyl-ACP  (cytosol)

141. 12-methyl-trans-tetra-dec-2-enoyl-ACP:NAD+ oxidoreductase (A-specific), EC 1.3.1.0
   NADH + H+ + 12-methyl-trans-tetra-dec-2-enoyl-ACP → NAD + 12-methyl-tetra-decanoyl-ACP  (cytosol)
   Genes: 1590_._602_._peg_._885

142. 12-methyl-tetra-decanoyl-ACP:malonyl-[acyl-carrier-protein] C-acyltransferase (decarboxylating), EC 2.3.1.0
   Malonyl-acyl-carrierprotein- + 12-methyl-tetra-decanoyl-ACP → CO2 + ACP + 14-methyl-3-oxo-hexa-decanoyl-ACP  (cytosol)
   Genes: (1590_._602_._peg_._153 or 1590_._602_._peg_._875) and 1590_._602_._peg_._879